One subsystem of OptFlux repository model iJR904, a genome-scale metabolic model of Escherichia coli str. K-12 substr. MG1655: 86 reactions and 37 genes.

1. adenylate kinase, EC 2.7.4.3
   AMP + ATP ⇌ 2 ADP  (cytosol)
   Genes: adk [b0474]

2. adentylate kinase (GTP), EC 2.7.4.10, 2.7.4.4
   AMP + GTP ⇌ ADP + GDP  (cytosol)
   Genes: adk [b0474]

3. adentylate kinase (ITP)
   AMP + ITP ⇌ ADP + IDP  (cytosol)
   Genes: adk [b0474]

4. adenylate cyclase, EC 4.6.1.1
   ATP → cAMP + Diphosphate  (cytosol)
   Genes: cyaA [b3806]

5. AMP nucleosidase, EC 3.2.2.4
   AMP + H2O → Adenine + alpha-D-Ribose 5-phosphate  (cytosol)
   Genes: amn [b1982]

6. adenine deaminase, EC 3.5.4.2
   Adenine + H+ + H2O → Hypoxanthine + Ammonium  (cytosol)
   Genes: adeD [b3665]
   Note: reaction also occures spontaneously - oxidative deaminination (MKA)

7. hypoxanthine phosphoribosyltransferase (Hypoxanthine), EC 2.4.2.8
   Hypoxanthine + 5-Phospho-alpha-D-ribose 1-diphosphate → IMP + Diphosphate  (cytosol)
   Genes: (gpt [b0238]) or (hpt [b0125])

8. _5'-nucleotidase (IMP), EC 3.1.3.5
   H2O + IMP → Inosine + Phosphate  (cytosol)
   Genes: ushA [b0480]

9. insosine kinase, EC 2.7.1.73
   ATP + Inosine → ADP + H+ + IMP  (cytosol)
   Genes: gsk [b0477]

10. purine-nucleoside phosphorylase (Inosine), EC 2.4.2.1
   Inosine + Phosphate ⇌ Hypoxanthine + alpha-D-Ribose 1-phosphate  (cytosol)
   Genes: (xapA [b2407]) or (deoD [b4384])

11. purine-nucleoside phosphorylase (Deoxyinosine), EC 2.4.2.1
   Deoxyinosine + Phosphate ⇌ 2-Deoxy-D-ribose 1-phosphate + Hypoxanthine  (cytosol)
   Genes: (xapA [b2407]) or (deoD [b4384])

12. deoxyuridine phosphorylase, EC 2.4.2.1, 2.4.2.2, 2.4.2.3
   Deoxyuridine + Phosphate ⇌ 2-Deoxy-D-ribose 1-phosphate + Uracil  (cytosol)
   Genes: (deoA [b4382]) or (deoD [b4384])

13. purine-nucleoside phosphorylase (Deoxyadenosine), EC 2.4.2.1
   Deoxyadenosine + Phosphate ⇌ 2-Deoxy-D-ribose 1-phosphate + Adenine  (cytosol)
   Genes: (xapA [b2407]) or (deoD [b4384])

14. purine-nucleoside phosphorylase (Deoxyguanosine), EC 2.4.2.1
   Deoxyguanosine + Phosphate ⇌ 2-Deoxy-D-ribose 1-phosphate + Guanine  (cytosol)
   Genes: (xapA [b2407]) or (deoD [b4384])

15. thymidine phosphorylase, EC 2.4.2.4
   Phosphate + Thymidine ⇌ 2-Deoxy-D-ribose 1-phosphate + Thymine  (cytosol)
   Genes: deoA [b4382]

16. guanine deaminase, EC 3.5.4.3
   Guanine + H+ + H2O → Ammonium + Xanthine  (cytosol)
   Genes: guaD [b2883]

17. purine-nucleoside phosphorylase (Xanthosine), EC 2.4.2.1
   Phosphate + Xanthosine ⇌ alpha-D-Ribose 1-phosphate + Xanthine  (cytosol)
   Genes: (xapA [b2407]) or (deoD [b4384])

18. purine-nucleoside phosphorylase (Adenosine), EC 2.4.2.1
   Adenosine + Phosphate ⇌ Adenine + alpha-D-Ribose 1-phosphate  (cytosol)
   Genes: (xapA [b2407]) or (deoD [b4384])

19. adenine phosphoribosyltransferase, EC 2.4.2.7
   Adenine + 5-Phospho-alpha-D-ribose 1-diphosphate → AMP + Diphosphate  (cytosol)
   Genes: apt [b0469]

20. purine-nucleoside phosphorylase (Guanosine), EC 2.4.2.1
   Guanosine + Phosphate ⇌ Guanine + alpha-D-Ribose 1-phosphate  (cytosol)
   Genes: (xapA [b2407]) or (deoD [b4384])

21. guanine phosphoribosyltransferase, EC 2.4.2.8
   Guanine + 5-Phospho-alpha-D-ribose 1-diphosphate → GMP + Diphosphate  (cytosol)
   Genes: (gpt [b0238]) or (hpt [b0125])

22. guanylate kinase (GMP:ATP), EC 2.7.4.8
   ATP + GMP ⇌ ADP + GDP  (cytosol)
   Genes: gmk [b3648]

23. _5'-nucleotidase (GMP), EC 3.1.3.5
   GMP + H2O → Guanosine + Phosphate  (cytosol)
   Genes: ushA [b0480]

24. guanosine kinase, EC 2.7.1.73
   ATP + Guanosine → ADP + GMP + H+  (cytosol)
   Genes: gsk [b0477]

25. pyrimidine-nucleoside phosphorylase (uracil), EC 2.4.2.2
   Phosphate + Uridine ⇌ alpha-D-Ribose 1-phosphate + Uracil  (cytosol)
   Genes: udp [b3831]

26. uracil phosphoribosyltransferase, EC 2.4.2.9
   5-Phospho-alpha-D-ribose 1-diphosphate + Uracil → Diphosphate + UMP  (cytosol)
   Genes: upp [b2498]

27. _5'-nucleotidase (UMP), EC 3.1.3.5
   H2O + UMP → Phosphate + Uridine  (cytosol)
   Genes: ushA [b0480]

28. uridine kinase (GTP:Uridine), EC 2.7.1.48
   GTP + Uridine → GDP + H+ + UMP  (cytosol)
   Genes: udk [b2066]

29. UMP kinase, EC 2.7.4.14
   ATP + UMP ⇌ ADP + UDP  (cytosol)
   Genes: (pyrH [b0171]) or (cmk [b0910])

30. xanthine phosphoribosyltransferase, EC 2.4.2.22
   5-Phospho-alpha-D-ribose 1-diphosphate + Xanthine → Diphosphate + Xanthosine 5'-phosphate  (cytosol)
   Genes: gpt [b0238]

31. _5'-nucleotidase (XMP), EC 3.1.3.5
   H2O + Xanthosine 5'-phosphate → Phosphate + Xanthosine  (cytosol)
   Genes: ushA [b0480]

32. Ap4A hydrolase, EC 3.6.1.41
   P1,P4-Bis(5'-adenosyl) tetraphosphate + H2O → 2 ADP + 2 H+  (cytosol)
   Genes: apaH [b0049]

33. Ap5A hydrolase, EC 3.6.1.61
   P1,P5-Bis(5'-adenosyl) pentaphosphate + H2O → ADP + ATP + 2 H+  (cytosol)
   Genes: apaH [b0049]

34. CMP nucleosidase, EC 3.2.2.10
   CMP + H2O → Cytosine + alpha-D-Ribose 5-phosphate  (cytosol)

35. Cytosine deaminase, EC 3.5.4.1
   Cytosine + H+ + H2O → Ammonium + Uracil  (cytosol)
   Genes: codA [b0337]

36. cytidylate kinase (CMP), EC 2.7.4.14
   ATP + CMP ⇌ ADP + CDP  (cytosol)
   Genes: cmk [b0910]

37. nucleoside-diphosphate kinase (ATP:CDP), EC 2.7.4.6
   ATP + CDP ⇌ ADP + CTP  (cytosol)
   Genes: ndk [b2518]

38. Nucleoside triphosphate pyrophosphorylase (ctp), EC 3.6.1.65, 3.6.1.8, 3.6.1.9
   CTP + H2O → CMP + H+ + Diphosphate  (cytosol)
   Genes: mazG [b2781]

39. ribonucleoside-triphosphate reductase (CTP), EC 1.17.4.2
   CTP + Reduced thioredoxin → dCTP + H2O + Oxidized thioredoxin  (cytosol)
   Genes: nrdD [b4238]

40. dCTP deaminase, EC 3.5.4.13
   dCTP + H+ + H2O → dUTP + Ammonium  (cytosol)
   Genes: dcd [b2065]

41. dUTP diphosphatase, EC 3.6.1.23
   dUTP + H2O → dUMP + H+ + Diphosphate  (cytosol)
   Genes: dut [b3640]

42. _5'-nucleotidase (dUMP), EC 3.1.3.5
   dUMP + H2O → Deoxyuridine + Phosphate  (cytosol)
   Genes: ushA [b0480]

43. deoxyuridine kinase (ATP:Deoxyuridine), EC 2.7.1.145, 2.7.1.21
   ATP + Deoxyuridine → ADP + dUMP + H+  (cytosol)
   Genes: tdk [b1238]

44. thymidylate synthase, EC 2.1.1.45
   dUMP + 5,10-Methylenetetrahydrofolate → 7,8-Dihydrofolate + dTMP  (cytosol)
   Genes: thyA [b2827]

45. dTMP kinase, EC 2.7.4.9
   ATP + dTMP ⇌ ADP + dTDP  (cytosol)
   Genes: tmk [b1098]

46. nucleoside-diphosphate kinase (ATP:dTDP), EC 2.7.4.6
   ATP + dTDP ⇌ ADP + dTTP  (cytosol)
   Genes: ndk [b2518]

47. Nucleoside triphosphate pyrophosphorylase (dttp), EC 3.6.1.19, 3.6.1.9
   dTTP + H2O → dTMP + H+ + Diphosphate  (cytosol)
   Genes: mazG [b2781]

48. _5'-nucleotidase (dTMP), EC 3.1.3.5
   dTMP + H2O → Phosphate + Thymidine  (cytosol)
   Genes: ushA [b0480]

49. thymidine kinase (ATP:thymidine), EC 2.7.1.21
   ATP + Thymidine → ADP + dTMP + H+  (cytosol)
   Genes: tdk [b1238]

50. uridylate kinase (dUMP), EC 2.7.4.13, 2.7.4.4, 2.7.4.9
   ATP + dUMP ⇌ ADP + dUDP  (cytosol)
   Genes: pyrH [b0171]

51. nucleoside-diphosphate kinase (ATP:dUDP), EC 2.7.4.6
   ATP + dUDP ⇌ ADP + dUTP  (cytosol)
   Genes: ndk [b2518]

52. nucleoside-diphosphate kinase (ATP:dCDP), EC 2.7.4.6
   ATP + dCDP ⇌ ADP + dCTP  (cytosol)
   Genes: ndk [b2518]

53. Nucleoside triphosphate pyrophosphorylase (dctp), EC 3.6.1.12, 3.6.1.65, 3.6.1.9
   dCTP + H2O → dCMP + H+ + Diphosphate  (cytosol)
   Genes: mazG [b2781]

54. cytidylate kinase (dCMP), EC 2.7.4.14
   ATP + dCMP ⇌ ADP + dCDP  (cytosol)
   Genes: cmk [b0910]

55. _5'-nucleotidase (dCMP), EC 3.1.3.5
   dCMP + H2O → Deoxycytidine + Phosphate  (cytosol)
   Genes: ushA [b0480]

56. deoxycytidine deaminase, EC 3.5.4.14
   Deoxycytidine + H+ + H2O → Deoxyuridine + Ammonium  (cytosol)
   Genes: cdd [b2143]

57. ribonucleoside-diphosphate reductase (CDP), EC 1.17.4.1
   CDP + Reduced thioredoxin → dCDP + H2O + Oxidized thioredoxin  (cytosol)
   Genes: (nrdA [b2234] and nrdB [b2235]) or (nrdE [b2675] and nrdF [b2676])

58. Gp4G hydrolase
   P1,P4-Bis(5'-guanosyl) tetraphosphate + H2O → 2 GDP + 2 H+  (cytosol)
   Genes: apaH [b0049]

59. nucleoside-diphosphate kinase (ATP:GDP), EC 2.7.4.6
   ATP + GDP ⇌ ADP + GTP  (cytosol)
   Genes: ndk [b2518]

60. nucleoside-diphosphate kinase (ATP:UDP), EC 2.7.4.6
   ATP + UDP ⇌ ADP + UTP  (cytosol)
   Genes: ndk [b2518]

61. Nucleoside triphosphate pyrophosphorylase (utp), EC 3.6.1.8, 3.6.1.9
   H2O + UTP → H+ + Diphosphate + UMP  (cytosol)
   Genes: mazG [b2781]

62. ribonucleoside-triphosphate reductase (UTP), EC 1.17.4.2
   Reduced thioredoxin + UTP → dUTP + H2O + Oxidized thioredoxin  (cytosol)
   Genes: nrdD [b4238]

63. _5'-nucleotidase (CMP), EC 3.1.3.5
   CMP + H2O → Cytidine + Phosphate  (cytosol)
   Genes: ushA [b0480]

64. cytidine deaminase, EC 3.5.4.5
   Cytidine + H+ + H2O → Ammonium + Uridine  (cytosol)
   Genes: cdd [b2143]

65. cytidine kinase (GTP), EC 2.7.1.213, 2.7.1.48
   Cytidine + GTP → CMP + GDP + H+  (cytosol)
   Genes: udk [b2066]

66. _5'-nucleotidase (AMP), EC 3.1.3.5
   AMP + H2O → Adenosine + Phosphate  (cytosol)
   Genes: ushA [b0480]

67. Adenosine deaminase, EC 3.5.4.4
   Adenosine + H+ + H2O → Inosine + Ammonium  (cytosol)
   Genes: add [b1623]

68. adenosine kinase, EC 2.7.1.20
   Adenosine + ATP → ADP + AMP + H+  (cytosol)
   Genes: adk [b0474]

69. Nucleoside triphosphate pyrophosphorylase (gtp), EC 3.6.1.-, 3.6.1.8, 3.6.1.9
   GTP + H2O → GMP + H+ + Diphosphate  (cytosol)
   Genes: (mazG [b2781]) or (mutT [b0099])

70. Nucleoside triphosphate pyrophosphorylase (atp), EC 3.6.1.8, 3.6.1.9
   ATP + H2O → AMP + H+ + Diphosphate  (cytosol)
   Genes: mazG [b2781]

71. Nucleoside triphosphate tripolyhydrolase, EC 3.1.5.1
   GTP + H2O → Guanosine + Inorganic triphosphate  (cytosol)
   Genes: dgt [b0160]

72. ribonucleoside-diphosphate reductase (ADP), EC 1.17.4.1
   ADP + Reduced thioredoxin → dADP + H2O + Oxidized thioredoxin  (cytosol)
   Genes: nrdA [b2234] and nrdB [b2235]

73. deoxyadenylate kinase, EC 2.7.4.11
   ATP + dAMP ⇌ ADP + dADP  (cytosol)
   Genes: adk [b0474]

74. nucleoside-diphosphate kinase (ATP:dADP), EC 2.7.4.6
   ATP + dADP ⇌ ADP + dATP  (cytosol)
   Genes: ndk [b2518]

75. Nucleoside triphosphate pyrophosphorylase (datp), EC 3.6.1.19, 3.6.1.9
   dATP + H2O → dAMP + H+ + Diphosphate  (cytosol)
   Genes: mazG [b2781]

76. _5'-nucleotidase (dAMP), EC 3.1.3.5
   dAMP + H2O → Deoxyadenosine + Phosphate  (cytosol)
   Genes: ushA [b0480]

77. Deoxyadenosine deaminase, EC 3.5.4.4
   Deoxyadenosine + H+ + H2O → Deoxyinosine + Ammonium  (cytosol)
   Genes: add [b1623]

78. ribonucleoside-diphosphate reductase (GDP), EC 1.17.4.1
   GDP + Reduced thioredoxin → dGDP + H2O + Oxidized thioredoxin  (cytosol)
   Genes: nrdA [b2234] and nrdB [b2235]

79. deoxyguanylate kinase (dGMP:ATP), EC 2.7.4.8
   ATP + dGMP ⇌ ADP + dGDP  (cytosol)
   Genes: gmk [b3648]

80. nucleoside-diphosphate kinase (ATP:dGDP), EC 2.7.4.6
   ATP + dGDP ⇌ ADP + dGTP  (cytosol)
   Genes: ndk [b2518]

81. Nucleoside triphosphate pyrophosphorylase (dgtp), EC 3.6.1.-, 3.6.1.19, 3.6.1.9
   dGTP + H2O → dGMP + H+ + Diphosphate  (cytosol)
   Genes: (mutT [b0099]) or (mazG [b2781])

82. _5'-nucleotidase (dGMP), EC 3.1.3.5
   dGMP + H2O → Deoxyguanosine + Phosphate  (cytosol)
   Genes: ushA [b0480]

83. Nucleoside triphosphate tripolyhydrolase, EC 3.1.5.1
   dGTP + H2O → Deoxyguanosine + Inorganic triphosphate  (cytosol)
   Genes: dgt [b0160]

84. ribonucleoside-diphosphate reductase (UDP), EC 1.17.4.1
   Reduced thioredoxin + UDP → dUDP + H2O + Oxidized thioredoxin  (cytosol)
   Genes: nrdA [b2234] and nrdB [b2235]

85. ribonucleoside-triphosphate reductase (ATP), EC 1.17.4.2
   ATP + Reduced thioredoxin → dATP + H2O + Oxidized thioredoxin  (cytosol)
   Genes: nrdD [b4238]

86. ribonucleoside-triphosphate reductase (GTP), EC 1.17.4.2
   GTP + Reduced thioredoxin → dGTP + H2O + Oxidized thioredoxin  (cytosol)
   Genes: nrdD [b4238]

Subsystem: Nucleotide Salvage Pathway